One subsystem of Generated by homology with MetaCyc database (JunGeng/Microbiota-D3), a genome-scale metabolic model of Pyramidobacter piscolens W5455: 4 reactions and 4 genes.

reaction | equation | compartment | EC | gene rule | PMID
fumarase;fumarate hydratase;fumarase C;fumarase A;fumarase B | (S)-malate <=> fumarate + H2O | system | 4.2.1.2 | WP_009164555.1 | -
2-ketoglutarate dehydrogenase;dihydrolipoamide dehydrogenase;2-oxoglutarate dehydrogenase | 2-oxoglutarate + coenzyme A + NAD+ => CO2 + NADH + succinyl-CoA | system | - | WP_009164422.1 | -
succinyl-CoA:CoA transferase;succinyl-CoA:acetate CoA-transferase;acetyl:succinate CoA-transferase | acetate + succinyl-CoA <=> acetyl-CoA + succinate | system | 2.8.3.18 | WP_156797376.1 | -
succinate dehydrogenase (quinone) | ETR-Quinones + succinate => ETR-Quinols + fumarate | system | 1.3.5.1 | WP_009166219.1 | -

Genes: WP_009164555.1, WP_156797376.1, WP_009164422.1, WP_009166219.1

Subsystem: TCA cycle VII (acetate-producers)